Pathway: Histidine metabolism - Pseudomonas sp. HN11
KEGG pathway pshn00340
Organism: Pseudomonas sp. HN11 (Prokaryotes > Bacteria > other Gammaproteobacteria > Pseudomonas)
Genes are placed on KEGG's reference pathway by orthology. The organism may not use every step.
Only part of this genome's gene assignments is listed here.
Class: Metabolism > Amino acid metabolism

Histidine degradation, histidine => N-formiminoglutamate => glutamate (module M00045, partly present):
Step 1: L-Histidine => Urocanate. Reaction R01168.
Step 2: Urocanate => 4-Imidazolone-5-propanoate. 4-Imidazolone-5-propanoate <=> Urocanate + H2O (R02914, EC 4.2.1.49). Catalysed by urocanate hydratase: hutU (LVW35_01725).
Step 3: 4-Imidazolone-5-propanoate => N-Formimino-L-glutamate. 4-Imidazolone-5-propanoate + H2O <=> N-Formimino-L-glutamate (R02288, EC 3.5.2.7). Catalysed by imidazolonepropionase: hutI (LVW35_01765).
Step 4: N-Formimino-L-glutamate => N-Formyl-L-glutamate. Reaction R02286.
Step 5: N-Formyl-L-glutamate => L-Glutamate. N-Formyl-L-glutamate + H2O <=> Formate + L-Glutamate (R00525, EC 3.5.1.68). Catalysed by N-formylglutamate deformylase: hutG (LVW35_01770).

Further reactions:
* Phosphoribosyl-AMP => 5-(5-Phospho-D-ribosylaminoformimino)-1-(5-phosphoribosyl)-imidazole-4-carboxamide. Phosphoribosyl-AMP + H2O <=> 5-(5-Phospho-D-ribosylaminoformimino)-1-(5-phosphoribosyl)-imidazole-4-carboxamide (R04037, EC 3.5.4.19). Catalysed by phosphoribosyl-AMP cyclohydrolase: hisI (LVW35_01860).
* 3-(Imidazol-4-yl)-2-oxopropyl phosphate <=> L-Histidinol phosphate. L-Histidinol phosphate + 2-Oxoglutarate <=> 3-(Imidazol-4-yl)-2-oxopropyl phosphate + L-Glutamate (R03243, EC 2.6.1.9). Catalysed by histidinol-phosphate aminotransferase: hisC (LVW35_04455), hisC (LVW35_07965).
* L-Histidinol => L-Histidinal. L-Histidinol + NAD+ <=> L-Histidinal + NADH + H+ (R03012, EC 1.1.1.23). Catalysed by histidinol dehydrogenase: hisD (LVW35_04450).
* L-Histidinal => L-Histidine. L-Histidinal + H2O + NAD+ <=> L-Histidine + NADH + H+ (R01163, EC 1.1.1.23). Catalysed by histidinol dehydrogenase: hisD.
* L-Glutamate + L-Cysteine => gamma-L-Glutamyl-L-cysteine. ATP + L-Glutamate + L-Cysteine <=> ADP + Orthophosphate + gamma-L-Glutamyl-L-cysteine (R00894, EC 6.3.2.2). Catalysed by glutamate---cysteine ligase: gshA (LVW35_01150).

Modules complete in this genome:
* Histidine biosynthesis, PRPP => histidine (M00026)
